Pathway: Biotin metabolism - Chryseobacterium sp. IHB B 17019
KEGG pathway cih00780
Organism: Chryseobacterium sp. IHB B 17019 (Prokaryotes > Bacteria > Bacteroidota > Chryseobacterium)
Derived from the reference map by orthology, which does not show that the pathway is active here.
Class: Metabolism > Metabolism of cofactors and vitamins

Biotin (vitamin H or vitamin B7) is the essential cofactor of biotin-dependent carboxylases, such as pyruvate carboxylase and acetyl-CoA carboxylase. Mammals cannot synthesize biotin, while in bacteria, fungi, and plants it is synthesized from pimelate thioester through different pathways. In E. coli and many organisms, pimelate thioester is derived from malonyl-ACP. The pathway starts with the methylation to malonyl-ACP methyl ester, followed by the fatty acid chain elongation cycle to form pimeloyl-ACP methyl ester, which is then demethylated to form pimeloyl-ACP. Pimeloyl-ACP is converted to biotin through the final four steps in the biotin bicyclic ring assembly, which are conserved among biotin-producing organisms. In B. subtilis, biotin is derived from pimeloyl-ACP formed by oxidative cleavage of long-chain acyl-ACPs. Some bacteria synthesize biotin from pimeloyl-CoA derived from pimelate. Biotin is covalently attached to biotin-dependent carboxylase by biotin protein ligase, also known as holocarboxylase synthase in mammals, to form an active holocarboxylase. After degradation of the biotinylated carboxylase into biocytin, it is further degraded by biotinidase to release free biotin, which is recycled in holocarboxylase synthesis. Biotin is catabolized by beta-oxidation of the valeric acid side chain or oxidation of sulfur in the heterocyclic ring.

## Biotin biosynthesis, pimeloyl-ACP/CoA => biotin (module M00123, complete in this genome)
1) Pimeloyl-[acyl-carrier protein] => 8-Amino-7-oxononanoate. Pimeloyl-[acyl-carrier protein] + L-Alanine <=> 8-Amino-7-oxononanoate + Acyl-carrier protein + CO2 (R10124, EC 2.3.1.47). Catalysed by 8-amino-7-oxononanoate synthase: ATE47_07360.
2) New starting compound: Pimeloyl-CoA => 8-Amino-7-oxononanoate. Pimeloyl-CoA + L-Alanine <=> 8-Amino-7-oxononanoate + CoA + CO2 (R03210, EC 2.3.1.47). Catalysed by 8-amino-7-oxononanoate synthase: ATE47_07360.
3) 8-Amino-7-oxononanoate => 7,8-Diaminononanoate. S-Adenosyl-L-methionine + 8-Amino-7-oxononanoate <=> S-Adenosyl-4-methylthio-2-oxobutanoate + 7,8-Diaminononanoate (R03231, EC 2.6.1.62). Catalysed by adenosylmethionine---8-amino-7-oxononanoate aminotransferase: ATE47_07375.
4) 7,8-Diaminononanoate => Dethiobiotin. ATP + 7,8-Diaminononanoate + CO2 <=> ADP + Orthophosphate + Dethiobiotin (R03182, EC 6.3.3.3). Catalysed by dethiobiotin synthetase: ATE47_07365.
5) Dethiobiotin => Biotin. Dethiobiotin + Sulfur donor + 2 S-Adenosyl-L-methionine + 2 e- + 2 H+ <=> Biotin + 2 L-Methionine + 2 5'-Deoxyadenosine (R01078, EC 2.8.1.6). Catalysed by biotin synthase: ATE47_07370.

## Pimeloyl-ACP biosynthesis, BioC-BioH pathway, malonyl-ACP => pimeloyl-ACP (module M00572, partly present)
1) Malonyl-[acyl-carrier protein] => Malonyl-[acp] methyl ester. Reaction R09543. No gene is listed for this step.
2) Malonyl-[acp] methyl ester => 3-Ketoglutaryl-[acp] methyl ester. Malonyl-[acp] methyl ester + Malonyl-[acyl-carrier protein] <=> 3-Ketoglutaryl-[acp] methyl ester + CO2 + Acyl-carrier protein (R10115, EC 2.3.1.179, 2.3.1.41). Catalysed by 3-oxoacyl-[acyl-carrier-protein] synthase I: ATE47_18460; 3-oxoacyl-[acyl-carrier-protein] synthase II: ATE47_13270, ATE47_16015, ATE47_18535.
3) 3-Ketoglutaryl-[acp] methyl ester => 3-Hydroxyglutaryl-[acp] methyl ester. 3-Ketoglutaryl-[acp] methyl ester + NADPH + H+ <=> 3-Hydroxyglutaryl-[acp] methyl ester + NADP+ (R10116, EC 1.1.1.100). Catalysed by 3-oxoacyl-[acyl-carrier protein] reductase: ATE47_17005, ATE47_18455.
4) 3-Hydroxyglutaryl-[acp] methyl ester => Enoylglutaryl-[acp] methyl ester. 3-Hydroxyglutaryl-[acp] methyl ester <=> Enoylglutaryl-[acp] methyl ester + H2O (R10117, EC 4.2.1.59). Catalysed by 3-hydroxyacyl-[acyl-carrier-protein] dehydratase: ATE47_18510.
5) Enoylglutaryl-[acp] methyl ester => Glutaryl-[acp] methyl ester. Enoylglutaryl-[acp] methyl ester + NADPH + H+ <=> Glutaryl-[acp] methyl ester + NADP+ (R10118, EC 1.3.1.10). Catalysed by enoyl-[acyl-carrier protein] reductase I: ATE47_06460.
6) Glutaryl-[acp] methyl ester => 3-Ketopimeloyl-[acp] methyl ester. Glutaryl-[acp] methyl ester + Malonyl-[acyl-carrier protein] <=> 3-Ketopimeloyl-[acp] methyl ester + CO2 + Acyl-carrier protein (R10119, EC 2.3.1.179, 2.3.1.41). Catalysed by 3-oxoacyl-[acyl-carrier-protein] synthase I: ATE47_18460; 3-oxoacyl-[acyl-carrier-protein] synthase II: ATE47_13270, ATE47_16015, ATE47_18535.
7) 3-Ketopimeloyl-[acp] methyl ester => 3-Hydroxypimeloyl-[acp] methyl ester. 3-Ketopimeloyl-[acp] methyl ester + NADPH + H+ <=> 3-Hydroxypimeloyl-[acp] methyl ester + NADP+ (R10120, EC 1.1.1.100). Catalysed by 3-oxoacyl-[acyl-carrier protein] reductase: ATE47_17005, ATE47_18455.
8) 3-Hydroxypimeloyl-[acp] methyl ester => Enoylpimeloyl-[acp] methyl ester. 3-Hydroxypimeloyl-[acp] methyl ester <=> Enoylpimeloyl-[acp] methyl ester + H2O (R10121, EC 4.2.1.59). Catalysed by 3-hydroxyacyl-[acyl-carrier-protein] dehydratase: ATE47_18510.
9) Enoylpimeloyl-[acp] methyl ester => Pimeloyl-[acyl-carrier protein] methyl ester. Enoylpimeloyl-[acp] methyl ester + NADPH + H+ <=> Pimeloyl-[acyl-carrier protein] methyl ester + NADP+ (R10122, EC 1.3.1.10). Catalysed by enoyl-[acyl-carrier protein] reductase I: ATE47_06460.
10) Pimeloyl-[acyl-carrier protein] methyl ester => Pimeloyl-[acyl-carrier protein]. Reaction R09725. No gene is listed for this step.

## Further reactions
8-Amino-7-(carboxyamino)nonanoate => Dethiobiotin. 8-Amino-7-(carboxyamino)nonanoate + ATP <=> Dethiobiotin + ADP + Orthophosphate (R12934, EC 6.3.3.3). Catalysed by dethiobiotin synthetase: ATE47_07365.
Biotin => Biotinyl-5'-AMP. ATP + Biotin <=> Diphosphate + Biotinyl-5'-AMP (R01074, EC 6.3.4.15). Catalysed by BirA family transcriptional regulator, biotin operon repressor / biotin---[acetyl-CoA-carboxylase] ligase: ATE47_15915.
Biotinyl-5'-AMP => Holo-[carboxylase]. Biotinyl-5'-AMP + Apo-[carboxylase] <=> AMP + Holo-[carboxylase] (R05145, EC 6.3.4.15). Catalysed by BirA family transcriptional regulator, biotin operon repressor / biotin---[acetyl-CoA-carboxylase] ligase: ATE47_15915.

## Modules complete in this genome
Biotin biosynthesis, pimeloyl-ACP/CoA => biotin (M00123)
